# Sulfur cycle - Lactobacillus amylovorus 30SC
KEGG pathway lai01320
Organism: Lactobacillus amylovorus 30SC (Prokaryotes > Bacteria > Bacilli > Lactobacillus)
The steps and any description are KEGG's general ones. This genome's genes are matched to them by orthology.
Class: Pathway map

Sulfur is one of the six most common chemical elements CHNOPS that constitute living organisms. This map shows a biogeochemical cycle of sulfur compounds and how different microorganisms are responsible for chemical transformations under different environments including atmospheric, hydrospheric and lithospheric environments. Details of chemical reactions and responsible enzymes are shown in map00920 for Sulfur metabolism. Here chemical transformations are represented by KEGG modules, including sulfur reduction from elemental sulfur to hydrogen sulfide by sulfur-reducing bacteria and archaea, sulfide oxidation from hydrogen sulfide to elemental sulfur by sulfur-oxidizing phototrophs, sulfur oxidataion from thiosulfate to sulfate by sulfur-oxidizing chemotrophs, dissimilatory sulfate reduction by sulfate-reducing bacteria and archaea, and assimilatory sulfate reduction by both prokaryotes and eukaryotes excluding animals.

## Reactions
Hydrogen sulfide => L-Cysteine. O-Acetyl-L-serine + Hydrogen sulfide <=> L-Cysteine + Acetate (R00897, EC 2.5.1.47). Catalysed by cysteine synthase: LAC30SC_06935.

## Modules complete in this genome
Cysteine biosynthesis, serine => cysteine (M00021)
